Vitamin B2 metabolism in Helicobacter pylori HP250AFiii
Subsystem of AGORA2 Helicobacter pylori HP250AFiii, a genome-scale metabolic model of Helicobacter pylori HP250AFiii, version 2.01. It holds 12 reactions and 11 genes.
Reactions are grouped by the subsystem they have in other AGORA2 strains.

reaction | equation | compartment | EC | gene rule | PMID
DB4PS: 3,4-Dihydroxy-2-butanone-4-phosphate synthase | D-ribulose 5-phosphate(2-) → 3,4-dihydroxy-2-butanone 4-phosphate + Formate + proton | cytoplasm | 4.1.99.12 | 1159067.3.1378_6.peg | -
RBFSa: riboflavin synthase | 4-(1-D-Ribitylamino)-5-aminouracil + 3,4-dihydroxy-2-butanone 4-phosphate → 6,7-Dimethyl-8-(1-D-ribityl)lumazine + 2 Water + hydrogenphosphate | cytoplasm | 2.5.1.9 | 1159067.3.1540_8.peg | -
RBFSb: riboflavin synthase | 2 6,7-Dimethyl-8-(1-D-ribityl)lumazine → 4-(1-D-Ribitylamino)-5-aminouracil + Riboflavin | cytoplasm | 2.5.1.9 | 1159067.3.1520_10.peg | -
RBFK: Riboflavin Kinase | ATP + Riboflavin → ADP + FMN + proton | cytoplasm | 2.7.1.26 | 1159067.3.666_17_19.peg | -
FMNAT: FMN Adenylyltransferase | ATP + FMN + proton → Flavin adenine dinucleotide oxidized + Diphosphate | cytoplasm | 2.7.7.2 | 1159067.3.666_17_19.peg | -
DHPPDA2: diaminohydroxyphosphoribosylaminopryrimidine deaminase (25drapp) | 2,5-Diamino-6-(ribosylamino)-4-(3H)-pyrimidinone 5-phosphate + Water + proton → 5-Amino-6-(5-phosphoribosylamino)uracil + Ammonium | cytoplasm | 3.5.4.26 | 1159067.3.869_2_5.peg | -
APRAUR: 5-amino-6-(5-phosphoribosylamino)uracil reductase | 5-Amino-6-(5-phosphoribosylamino)uracil + proton + Nicotinamide adenine dinucleotide phosphate - reduced → 5-Amino-6-(5-phosphoribitylamino)uracil + Nicotinamide adenine dinucleotide phosphate | cytoplasm | 1.1.1.193 | 1159067.3.869_2_5.peg | -
FERO: Ferroxidase | 4 Fe2+ + 4 proton + O2 → 4 Fe3+ + 2 Water | cytoplasm | 1.16.3.1 | HMPREF1439_RS09885 | -
GTPCII: GTP cyclohydrolase II | GTP + 3 Water → 2,5-Diamino-6-hydroxy-4-(5-phosphoribosylamino)-pyrimidine + Formate + 2 proton + Diphosphate | cytoplasm | 3.5.4.25 | 1159067.3."1375.peg or 1159067.3.1378_6".peg | -
DHPPDA: diaminohydroxyphosphoribosylaminopyrimidine deaminase | 2,5-Diamino-6-hydroxy-4-(5-phosphoribosylamino)-pyrimidine + Water + proton → 5-Amino-6-(5-phosphoribosylamino)uracil + Ammonium | cytoplasm | 3.5.4.26 | HMPREF1439_RS02795 and HMPREF1439_RS02795 | -
GTPDPK: GTP diphosphokinase | ATP + GTP → AMP + Guanosine 3-diphosphate 5-triphosphate + proton | cytoplasm | 2.7.6.5 | HMPREF1439_RS05645 | -
NTD5_a: 5-Nucleotidase (dTMP) | Water + NMN → hydrogenphosphate + N-Ribosylnicotinamide | cytoplasm | 3.1.3.35, 3.1.3.5, 3.1.3.89 | WP_001950188.1 | -